stachyose degradation in Parabacteroides merdae ATCC 43184
Subsystem of Generated by homology with MetaCyc database (JunGeng/Microbiota-D3), a genome-scale metabolic model of Parabacteroides merdae ATCC 43184. It holds 3 reactions and 3 genes.

- raffinose + H2O -> alpha-D-galactopyranose + sucrose in the system. raffinose alpha-galactosidase;raffinose galactohydrolase, encoded by DY317_RS00420. PMID 16662141.
- alpha-D-galactopyranose + ATP <-> ADP + alpha-D-galactose 1-phosphate + H+ in the system. galactokinase (EC 2.7.1.6), encoded by WP_086000455.1.
- UDP-alpha-D-glucose <-> UDP-alpha-D-galactose in the system. UDP-glucose 4-epimerase;UDP-galactose 4-epimerase;UDP-D-glucose/UDP-D-galactose 4-epimerase;UDP-glucose-4-epimerase (EC 5.1.3.2), encoded by galE.